Vitamin B2 metabolism in Sarcina nov ERR2230135
Subsystem of AGORA2 Sarcina nov ERR2230135, a genome-scale metabolic model of Sarcina nov ERR2230135, version 2.01. It holds 3 reactions and 3 genes.

- ATP + GTP -> AMP + Guanosine 3-diphosphate 5-triphosphate + H+ in the cytosol. GTP diphosphokinase (EC 2.7.6.5), encoded by ERR2230135.contigs.RAST.CDS.3252 or ERR2230135.contigs.RAST.CDS.1426. MetaNetX MNXR69192.
- ATP + Riboflavin -> ADP + FMN + H+ in the cytosol. Riboflavin Kinase (EC 2.7.1.26), encoded by ERR2230135.contigs.RAST.CDS.1500 and ERR2230135.contigs.RAST.CDS.1500. KEGG R00549; MetaNetX MNXR103429.
- ATP + FMN + H+ -> FAD + Diphosphate in the cytosol. FMN Adenylyltransferase (EC 2.7.7.2), encoded by ERR2230135.contigs.RAST.CDS.1500 and ERR2230135.contigs.RAST.CDS.1500. Rhea 17240; KEGG R00161; MetaNetX MNXR95501.

Genes: ERR2230135.contigs.RAST.CDS.1500, ERR2230135.contigs.RAST.CDS.3252, ERR2230135.contigs.RAST.CDS.1426